One subsystem of BPE_RA9 (Devlin-Moyer/macaw), a genome-scale metabolic model of an organism or community that the file does not name: 4 reactions and 4 genes.

- ATP + GDP -> ADP + GTP in the system. GDP kinase (EC 2.7.4.6), encoded by BP2202.
- IMP + NAD+ + H2O <-> NADH + H+ + XMP in the system. inosine-5'-monophosphate dehydrogenase;IMP dehydrogenase (EC 1.1.1.205), encoded by BP2625.
- ATP + L-glutamine + H2O + XMP -> AMP + L-glutamate + GMP + diphosphate + 2 H+ in the system. GMP synthase;xanthosine-5'-phosphate:L-glutamine amido-ligase (AMP-forming) (EC 6.3.5.2), encoded by BP2624.
- ATP + GMP -> ADP + GDP in the system. GMP kinase;guanylate kinase (EC 2.7.4.8), encoded by BP1578.

Subsystem: guanosine ribonucleotides de novo biosynthesis